De Novo Triacylglycerol Biosynthesis TG(20:4(5Z,8Z,11Z,14Z)/20:2(11Z,14Z)/22:2(13Z,16Z)) (SMP0035268, PW036170)

Organism: Homo sapiens
Category: Metabolite Pathway / Metabolic

Description:
A triglyceride (TG, triacylglycerol, TAG, or triacylglyceride) is an ester derived from glycerol and three fatty acids. Triglycerides are the main constituents of body fat in humans and other animals, as well as vegetable fat. They are also present in the blood to enable the bidirectional transference of adipose fat and blood glucose from the liver, and are a major component of human skin oils. (Wikipedia) De novo biosynthesis of triglycerides is also known as the phosphatidic acid pathway, and it is mainly associated with the liver and adipose tissue. All membrane-localized enzymes are coloured dark green in the image. First, dihydroxyacetone phosphate (or glycerone phosphate) from glycolysis is used by the cytosolic enzyme glycerol-3-phosphate dehydrogenase [NAD(+)] to synthesize sn-glycerol 3-phosphate. Second, the mitochondrial outer membrane enzyme glycerol-3-phosphate acyltransferase esterifies an acyl-group to the sn-1 position of sn-glycerol 3-phosphate to form 1-acyl-sn-glycerol 3-phosphate (lysophosphatidic acid or LPA). The next three steps are localized to the endoplasmic reticulum membrane. The enzyme 1-acyl-sn-glycerol-3-phosphate acyltransferase converts LPA into phosphatidic acid (1,2-diacyl-sn-glycerol 3-phosphate) by esterifying an acyl-group to the sn-2 position of the glycerol backbone. Next, magnesium-dependent phosphatidate phosphatase catalyzes the conversion of phosphatidic acid into diacylglycerol. Last, the enzyme diacylglycerol O-acyltransferase synthesizes triacylglycerol from diacylglycerol and a fatty acyl-CoA.

Steps:
1. NADH + Dihydroxyacetone phosphate + Hydrogen Ion => NAD + Glycerol 3-phosphate; catalysed by Glycerol-3-phosphate dehydrogenase [NAD(+)], cytoplasmic (GPD1)
2. Arachidonyl-CoA + Glycerol 3-phosphate => Coenzyme A + LPA(20:4(5Z,8Z,11Z,14Z)/0:0); catalysed by Glycerol-3-phosphate acyltransferase 1, mitochondrial (GPAM)
3. LPA(20:4(5Z,8Z,11Z,14Z)/0:0) + Eicosadienoyl-CoA => Coenzyme A + PA(20:4(5Z,8Z,11Z,14Z)/20:2(11Z,14Z)); catalysed by 1-acyl-sn-glycerol-3-phosphate acyltransferase alpha (AGPAT1)
4. Water + PA(20:4(5Z,8Z,11Z,14Z)/20:2(11Z,14Z)) => DG(20:4(5Z,8Z,11Z,14Z)/20:2(11Z,14Z)/0:0) + Phosphate; catalysed by Phosphatidate phosphatase LPIN1 (LPIN1)
5. DG(20:4(5Z,8Z,11Z,14Z)/20:2(11Z,14Z)/0:0) + Docosadienoyl-CoA => Coenzyme A + TG(20:4(5Z,8Z,11Z,14Z)/20:2(11Z,14Z)/22:2(13Z,16Z)); catalysed by Diacylglycerol O-acyltransferase 1 (DGAT1)

Linked pathways:
Glycolysis via Dihydroxyacetone phosphate

Proteins:
Glycerol-3-phosphate acyltransferase 1, mitochondrial (GPAM, Q9HCL2); Glycerol-3-phosphate dehydrogenase [NAD(+)], cytoplasmic (GPD1, P21695); 1-acyl-sn-glycerol-3-phosphate acyltransferase alpha (AGPAT1, Q99943); Diacylglycerol O-acyltransferase 1 (DGAT1, O75907); Phosphatidate phosphatase LPIN1 (LPIN1, Q14693)

Metabolites:
Arachidonyl-CoA; Coenzyme A; DG(20:4(5Z,8Z,11Z,14Z)/20:2(11Z,14Z)/0:0); Dihydroxyacetone phosphate; Docosadienoyl-CoA; Eicosadienoyl-CoA; Glycerol 3-phosphate; Hydrogen Ion; LPA(20:4(5Z,8Z,11Z,14Z)/0:0); NAD; NADH; PA(20:4(5Z,8Z,11Z,14Z)/20:2(11Z,14Z)); Phosphate; TG(20:4(5Z,8Z,11Z,14Z)/20:2(11Z,14Z)/22:2(13Z,16Z)); Water

References:
PMID 18238778, PMID 21873652, PMID 16214399, PMID 8944226, PMID 24549054, PMID 7772607, PMID 14702039, PMID 17974005